Reactions with no subsystem in Pseudomonas aeruginosa PAO1 (part 1 of 4)
Subsystem of paonew (lmarmiesse/FlexFlux), a genome-scale metabolic model of Pseudomonas aeruginosa PAO1. It holds 888 reactions and 802 genes.

reaction | equation | compartment | EC | gene rule | PMID
P1,P4-Bis(5'-nucleosyl)-tetraphosphate nucleotidebisphosphohydrolase | P1,P4-Bis(5'-adenosyl) tetraphosphate + H2O <-> 2 H+ + 2 ADP | cytosol | - | apaH | -
(S)-Hydroxydecanoyl-CoA hydro-lyase | (S)-Hydroxydecanoyl-CoA <-> trans-Dec-2-enoyl-CoA + H2O | cytosol | - | faoA or liuC or PA0744 or PA1748 or PA1821 | -
(S)-3-Hydroxytetradecanoyl-CoA:NAD+ oxidoreductase | NAD+ + (S)-3-Hydroxytetradecanoyl-CoA <-> 3-Oxotetradecanoyl-CoA + H+ + NADH | cytosol | - | faoA or PA5188 or cdhA or PA2554 | -
Lauroyl-CoA:acetyl-CoA C-acyltransferase | Acetyl-CoA + Lauroyl-CoA <-> 3-Oxotetradecanoyl-CoA + CoA | cytosol | - | PA2940 or foaB | -
(2S,3R)-3-Hydroxybutane-1,2,3-tricarboxylate pyruvate-lyase | (2S,3R)-3-Hydroxybutane-1,2,3-tricarboxylate <-> Succinate + Pyruvate | cytosol | - | prpB | -
(2-Aminoethyl)phosphonate:pyruvate aminotransferase | (2-Aminoethyl)phosphonate + Pyruvate <-> L-Alanine + Phosphonoacetaldehyde | cytosol | - | phnW | -
L-Alanine:3-oxopropanoate aminotransferase | (S)-Methylmalonate semialdehyde + L-Alanine <-> Pyruvate + L-3-Amino-isobutanoate + H+ | cytosol | - | PA0132 | -
4-Hydroxybenzoate + Pyruvate >=< Chorismate | Pyruvate + 4-Hydroxybenzoate <-> Chorismate | cytosol | - | PA5357 | -
Chorismate hydroxymutase | Chorismate -> Isochorismate | cytosol | - | pchA | -
Isochorismate pyruvate-hydrolase | Isochorismate + H2O -> Pyruvate + 2,3-Dihydro-2,3-dihydroxybenzoate | cytosol | - | phzD2 or phzD1 | -
L-Alanine:2-oxoglutarate aminotransferase | L-Alanine + 2-Oxoglutarate <-> Pyruvate + L-Glutamate | cytosol | - | PA2828 | -
Pyruvate:carbon-dioxide ligase (ADP-forming) | HCO3- + Pyruvate + ATP <-> Orthophosphate + Oxaloacetate + H+ + ADP | cytosol | - | PA5436 and PA5437 | -
L-Aspartate:2-oxoglutarate aminotransferase | 2-Oxoglutarate + L-Aspartate <-> Oxaloacetate + L-Glutamate | cytosol | - | - | -
L-Valine:2-oxoglutarate aminotransferase | L-Valine + 2-Oxoglutarate <-> 3-Methyl-2-oxobutanoate + L-Glutamate | cytosol | - | ilvE | -
5-Amino-2-oxopentanoate:2-oxoglutarate aminotransferase | L-Histidinol phosphate + 2-Oxoglutarate <-> L-Glutamate + 3-(Imidazol-4-yl)-2-oxopropyl phosphate | cytosol | - | hisC1 | -
N-Succinyl-L-2,6-diaminoheptanedioate:2-ocoglytarateamino-transferase | 2-Oxoglutarate + N-Succinyl-LL-2,6-diaminoheptanedioate <-> N-Succinyl-2-L-amino-6-oxoheptanedioate + L-Glutamate | cytosol | - | PA3659 | -
UNK3 | 2-keto-4-methylthiobutyrate + L-Glutamate <-> L-Methionine + 2-Oxoglutarate | cytosol | - | phhC or PA3139 | -
2,5-Dioxopentanoate:NADP+ 5-oxidoreductase | 2,5-Dioxopentanoate + NADP+ + H2O <-> 3 H+ + NADPH + 2-Oxoglutarate | cytosol | - | - | -
Isocitrate:NADP+ oxidoreductase (decarboxylating) | Isocitrate + NADP+ <-> NADPH + 2-Oxoglutarate + CO2 | cytosol | - | icd or idh | -
L-2,4-diaminobutyrate:2-ketoglutarate 4-aminotransferase, PvdH | L-2,4-Diaminobutanoate + 2-Oxoglutarate <-> L-Aspartate 4-semialdehyde + L-Glutamate | cytosol | - | pvdH | -
Tetrahydrofolate:L-glutamate gamma-ligase (ADP-forming) | ATP + Tetrahydrofolate + L-Glutamate <-> Tetrahydrofolyl-[Glu](2) + Orthophosphate + 2 H+ + ADP | cytosol | - | folC | -
glutamate dehydrogenase (NADP) | L-Glutamate + NADP+ + H2O <-> H+ + NADPH + NH4+ + 2-Oxoglutarate | cytosol | - | gdhA | -
4-Aminobutanoate:2-oxoglutarate aminotransferase | 4-Aminobutanoate + 2-Oxoglutarate <-> Succinate semialdehyde + L-Glutamate | cytosol | - | PA0266 | -
3-Aminopropanoate:2-oxoglutarate aminotransferase | 2-Oxoglutarate + beta-Alanine <-> 3-Oxopropanoate + L-Glutamate | cytosol | - | PA0266 | -
3-Phosphoserine:2-oxoglutarate aminotransferase | 2-Oxoglutarate + O-Phospho-L-serine <-> L-Glutamate + 3-Phosphonooxypyruvate | cytosol | - | serC | -
L-Phenylalanine:2-oxoglutarate aminotransferase | L-Phenylalanine + 2-Oxoglutarate <-> Phenylpyruvate + L-Glutamate | cytosol | - | PA2531 or hisC2 or hisC1 or phhC or PA3139 | -
L-Tyrosine:2-oxoglutarate aminotransferase | L-Tyrosine + 2-Oxoglutarate <-> 3-(4-Hydroxyphenyl)pyruvate + L-Glutamate | cytosol | - | PA2531 or hisC2 or hisC1 or phhC or PA3139 | -
L-Leucine:2-oxoglutarate aminotransferase | L-Leucine + 2-Oxoglutarate <-> 4-Methyl-2-oxopentanoate + L-Glutamate | cytosol | - | ilvE | -
L-Isoleucine:2-oxoglutarate aminotransferase | L-Isoleucine + 2-Oxoglutarate <-> (S)-3-Methyl-2-oxopentanoate + L-Glutamate | cytosol | - | ilvE | -
O-Phospho-4-hydroxy-L-threonine:2-oxoglutarate aminotransferase | O-Phospho-4-hydroxy-L-threonine + 2-Oxoglutarate <-> 2-Oxo-3-hydroxy-4-phosphobutanoate + L-Glutamate | cytosol | - | serC | -
N2-Acetyl-L-ornithine:L-glutamate N-acetyltransferase | N2-Acetyl-L-ornithine + L-Glutamate <-> N-Acetyl-L-glutamate + L-Ornithine | cytosol | - | argJ | -
Carbamoyl-phosphate:L-ornithine carbamoyltransferase | Carbamoyl phosphate + L-Ornithine <-> Orthophosphate + H+ + L-Citrulline | cytosol | - | argF or arcB | -
L-Citrulline:L-aspartate ligase (AMP-forming) | ATP + L-Citrulline + L-Aspartate -> Pyrophosphate + AMP + H+ + N-(L-Arginino)succinate | cytosol | - | argG | -
N-(L-Argininosuccinate) arginie-lyase | N-(L-Arginino)succinate <-> L-Arginine + Fumarate | cytosol | - | argH | -
Succinyl-CoA:L-arginine N2-succinyltransferase | L-Arginine + Succinyl-CoA <-> N2-Succinyl-L-arginine + H+ + CoA | cytosol | - | aruG or aruF | -
N2-Succinyl-L-arginine +h+ >=< N2-Succinyl-L-ornithine + CO2 + 2 NH4 | N2-Succinyl-L-arginine + 2 H+ + 2 H2O -> N2-Succinyl-L-ornithine + 2 NH4+ + CO2 | cytosol | - | aruB | -
Arginyl-tRNA synthetase | L-Arginine + ATP + tRNA(Arg) -> Pyrophosphate + AMP + L-Arginyl-tRNA(Arg) | cytosol | - | argS | -
Protein synthesis  (ECO) | 402 L-Valyl-tRNA(Val) + 229 L-Asparaginyl-tRNA(Asn) + 54 L-Tryptophanyl-tRNA(Trp) + 14 N-formyl-L-Methionyl-tRNA (fMet) + 488 L-Alanyl-tRNA(Ala) + 132 L-Methionyl-tRNA (Met) + 582 Glycyl-tRNA(Gly) + 90 L-Histidyl-tRNA(His) + 281 L-Arginyl-tRNA(Arg) + 326 L-Lysyl-tRNA (Lys) + 176 L-Phenylalanyl-tRNA(Phe) + 87 L-Cysteinyl-tRNA(Cys) + 10162 GTP + 210 L-Prolyl-tRNA(Pro) + 10162 H2O + 229 L-Aspartyl-tRNA(Asp) + 250 L-Glutaminyl-tRNA(Gln) + 205 L-Seryl-tRNA(Ser) + 428 L-Leucyl-tRNA(Leu) + 250 L-Glutamyl-tRNA(Glu) + 131 L-Tyrosyl-tRNA(Tyr) + 241 L-Threonyl-tRNA(Thr) + 276 L-Isoleucyl-tRNA(Ile) -> 14 Formate + 276 tRNA(Ile) + 281 tRNA(Arg) + Protein (ECO) + 132 tRNA(Met) + 210 tRNA(Pro) + 402 tRNA(Val) + 205 tRNA(Ser) + 14 tRNA (fMet) + 229 tRNA(Asp) + 15243 H+ + 10162 GDP + 176 tRNA(Phe) + 250 tRNA (Glu) + 90 tRNA(His) + 428 tRNA(Leu) + 10162 Orthophosphate + 87 tRNA(Cys) + 488 tRNA(Ala) + 582 tRNA(Gly) + 54 tRNA(Trp) + 131 tRNA(Tyr) + 241 tRNA(Thr) + 326 tRNA(Lys) + 250 tRNA (Gln) + 229 tRNA(Asn) | cytosol | - | - | -
Formate:NAD+ oxidoreductase | Formate + NAD+ -> NADH + CO2 | cytosol | - | fdnI and fdnH and fdnG | -
GAR transformylase-T | Formate + ATP + 5'-Phosphoribosylglycinamide -> Orthophosphate + H+ + ADP + 5'-Phosphoribosyl-N-formylglycinamide | cytosol | - | purT | -
10-Formyltetrahydrofolate:5'-phosphoribosylglycinamideformyltransferase | 10-Formyltetrahydrofolate + 5'-Phosphoribosylglycinamide <-> H+ + Tetrahydrofolate + 5'-Phosphoribosyl-N-formylglycinamide | cytosol | - | purN | -
glycine synthase | NAD+ + Tetrahydrofolate + Glycine <-> 5,10-Methylenetetrahydrofolate + NH4+ + NADH + CO2 | cytosol | - | (gcvT2 and gcvP2 and lpdG) or (gcvP1 and gcvT1 and lpdG) | -
5,10-Methylenetetrahydrofolate:glycine hydroxymethyltransferase | 5,10-Methylenetetrahydrofolate + Glycine + H2O <-> L-Serine + Tetrahydrofolate | cytosol | - | glyA1 or glyA2 or glyA3 | -
L-Serine + Acetyl-CoA >=< O-Acetyl-L-serine + CoA | L-Serine + Acetyl-CoA -> O-Acetyl-L-serine + CoA | cytosol | - | cysE | -
O3-Acetyl-L-serine acetate-lyase (adding hydrogen sulfide) | O-Acetyl-L-serine + Hydrogen sulfide -> L-Cysteine + Acetate + H+ | cytosol | - | cysK or PA2104 or cysM | -
ATP:acetate phosphotransferase | Acetate + ATP <-> Acetyl phosphate + ADP | cytosol | - | ackA | -
Acetyl-CoA:orthophosphate acetyltransferase | Acetyl-CoA + Orthophosphate <-> Acetyl phosphate + CoA | cytosol | - | pta | -
Acetate:CoA ligase (AMP-forming) | Acetate + ATP + CoA -> Pyrophosphate + AMP + Acetyl-CoA | cytosol | - | PA2555 or acsB or acsA | -
Hexanoyl-CoA:acetyl-CoA C-acyltransferase | Acetyl-CoA + Hexanoyl-CoA <-> 3-Oxooctanoyl-CoA + CoA | cytosol | - | PA2940 or foaB | -
(S)-Hydroxyoctanoyl-CoA:NAD+ oxidoreductase | NAD+ + (S)-Hydroxyoctanoyl-CoA <-> 3-Oxooctanoyl-CoA + H+ + NADH | cytosol | - | faoA or PA5188 or cdhA or PA2554 | -
Acetyl-CoA:acetyl-CoA C-acetyltransferase | Acetyl-CoA + Butanoyl-CoA <-> 3-Oxohexanoyl-CoA + CoA | cytosol | - | PA2940 or foaB | -
(S)-Hydroxyhexanoyl-CoA:NAD+ oxidoreductase | NAD+ + (S)-Hydroxyhexanoyl-CoA <-> 3-Oxohexanoyl-CoA + H+ + NADH | cytosol | - | faoA or PA5188 or cdhA or PA2554 | -
Myristoyl-CoA:acetylCoA C-myristoyltransferase | Acetyl-CoA + Tetradecanoyl-CoA <-> 3-Oxopalmitoyl-CoA + CoA | cytosol | - | PA2940 or foaB | -
(S)-3-Hydroxyhexadecanoyl-CoA:NAD+ oxidoreductase | NAD+ + (S)-3-Hydroxyhexadecanoyl-CoA <-> H+ + 3-Oxopalmitoyl-CoA + NADH | cytosol | - | faoA or PA5188 or cdhA or PA2554 | -
Acetyl-CoA:carbon-dioxide ligase (ADP-forming) | HCO3- + Acetyl-CoA + ATP <-> Orthophosphate + H+ + Malonyl-CoA + ADP | cytosol | - | accA and accB and accD and accC | -
MCOATA | acyl carrier protein + Malonyl-CoA <-> CoA + Malonyl-[acyl-carrier protein] | cytosol | - | fabD | -
Dodecanoyl-[acyl-carrier-protein]:malonyl-[acyl-carrier-protein]  C-acyltransferase | Dodecanoyl-ACP (n-C12:0ACP) + H+ + Malonyl-[acyl-carrier protein] -> acyl carrier protein + 3-Oxotetradecanoyl-[acyl-carrier protein] + CO2 | cytosol | - | fabB | -
3-hydroxybutyrate-CoA-acyl carrier protein transferase | CoA + (R)-3-Hydroxybutanoyl-[acyl-carrier protein] <-> acyl carrier protein + (R)-3-Hydroxybutanoyl-CoA | cytosol | - | PA0730 | -
(S)-3-Hydroxybutanoyl-CoA 3-epimerase | (S)-3-Hydroxybutanoyl-CoA <-> (R)-3-Hydroxybutanoyl-CoA | cytosol | - | faoA | -
ACOATA | Acetyl-CoA + acyl carrier protein -> CoA + Acetyl-ACP | cytosol | - | PA0098 or fabB or fabF2 or fabF1 or pqsD or PA3268 or fabH2 | -
Acyl-[acyl-carrier-protein]:malonyl-[acyl-carrier-protein] C-acyltransferase (decarboxylating) | H+ + Malonyl-[acyl-carrier protein] + Acetyl-ACP -> acyl carrier protein + CO2 + Acetoacetyl-ACP | cytosol | - | pqsD or PA3286 or fabH2 | -
(3R)-3-Hydroxybutanoyl-[acyl-carrier protein]:NADP+ oxidoreductase | H+ + NADPH + Acetoacetyl-ACP -> (R)-3-Hydroxybutanoyl-[acyl-carrier protein] + NADP+ | cytosol | - | fabG or PA4786 or PA1470 | -
(3R)-3-Hydroxybutanoyl-[acyl-carrier-protein] hydro-lyase | (R)-3-Hydroxybutanoyl-[acyl-carrier protein] -> But-2-enoyl-[acyl-carrier protein] + H2O | cytosol | - | fabA or fabZ | -
Butyryl-[acyl-carrier protein]:malonyl-CoA C-acyltransferase(decarboxylating, oxoacyl- and enoyl-reducing and thioester-hydrolysing) | But-2-enoyl-[acyl-carrier protein] + H+ + NADH -> NAD+ + Butyryl-[acyl-carrier protein] | cytosol | - | fabI | -
N-butyryl-L-homoserine lactone synthase | S-Adenosyl-L-methionine + Butyryl-[acyl-carrier protein] -> acyl carrier protein + H+ + N-Butyryl-L-homoserine lactone + 5'-Methylthioadenosine | cytosol | - | rhlI | -
5'-Methylthioadenosine:orthophosphatemethylthio-D-ribosyltransferase | Orthophosphate + 5'-Methylthioadenosine -> 5-Methylthio-D-ribose 1-phosphate + Adenine | cytosol | - | PA3004 | -
AMP:pyrophosphate phosphoribosyltransferase | Pyrophosphate + AMP <-> Adenine + 5-Phospho-alpha-D-ribose 1-diphosphate | cytosol | - | apt | -
IMP:pyrophosphate phosphoribosyltransferase | Pyrophosphate + IMP <-> Hypoxanthine + 5-Phospho-alpha-D-ribose 1-diphosphate | cytosol | - | PA4645 | -
N-(5-Phospho-D-ribosyl)anthranilate:pyrophosphatephosphoribosyl-transferase | Pyrophosphate + N-(5-Phospho-D-ribosyl)anthranilate <-> Anthranilate + 5-Phospho-alpha-D-ribose 1-diphosphate | cytosol | - | trpD | -
HHQ synthesis | Anthranilate + H+ + 3-oxodecanoyl-ACP -> acyl carrier protein + 2-heptyl-4-quinolone + CO2 + H2O | cytosol | - | pqsB or pqsC or pqsA or pqsD | -
probable FAD-dependent monooxygenase | FADH2 + Oxygen + 2-heptyl-4-quinolone -> FAD + H2O + PQS | cytosol | - | pqsH | -
ATP:D-ribose-5-phosphate pyrophosphotransferase | ATP + D-Ribose 5-phosphate <-> AMP + H+ + 5-Phospho-alpha-D-ribose 1-diphosphate | cytosol | - | prs | -
Orotidine-5'-phosphate:pyrophosphate phosphoribosyltransferase | Pyrophosphate + Orotidine 5'-phosphate <-> Orotate + 5-Phospho-alpha-D-ribose 1-diphosphate | cytosol | - | pyrE | -
XMP:pyrophosphate phosphoribosyltransferase | Pyrophosphate + Xanthosine 5'-phosphate <-> Xanthine + 5-Phospho-alpha-D-ribose 1-diphosphate | cytosol | - | PA4645 | -
1-(5-Phospho-D-ribosyl)-ATP:pyrophosphate phosphoribosyl-transferase | Pyrophosphate + Phosphoribosyl-ATP <-> ATP + 5-Phospho-alpha-D-ribose 1-diphosphate | cytosol | - | hisG | -
1-(5'-Phosphoribosyl)-5-amino-4-imidazolecarboxamide:pyrophosphatephosphoribosyltransferase | Pyrophosphate + 1-(5'-Phosphoribosyl)-5-amino-4-imidazolecarboxamide <-> 5-Phospho-alpha-D-ribose 1-diphosphate + 5-Amino-4-imidazolecarboxyamide | cytosol | - | apt | -
GMP:pyrophosphate phosphoribosyltransferase | Pyrophosphate + GMP <-> Guanine + 5-Phospho-alpha-D-ribose 1-diphosphate | cytosol | - | PA4645 | -
UMP:pyrophosphate phosphoribosyltransferase | Pyrophosphate + UMP <-> Uracil + 5-Phospho-alpha-D-ribose 1-diphosphate | cytosol | - | pyrR or upp | -
Nicotinate D-ribonucleotide:pyrophosphate phosphoribosyltransferase | Pyrophosphate + Nicotinate D-ribonucleotide <-> H+ + Nicotinate + 5-Phospho-alpha-D-ribose 1-diphosphate | cytosol | - | pncB1 | -
5-Phosphoribosylamine:pyrophosphate phosphoribosyltransferase(glutamate-amidating) (R) | L-Glutamine + 5-Phospho-alpha-D-ribose 1-diphosphate + H2O -> Pyrophosphate + 5-Phosphoribosylamine + L-Glutamate | cytosol | - | purF | -
L-Glutamate racemase | L-Glutamate <-> D-Glutamate | cytosol | - | murI | -
UDP-N-acetylmuramoyl-L-alanine:D-glutamate ligase(ADP-forming) | UDP-N-acetylmuramoyl-L-alanine + D-Glutamate + ATP -> UDP-N-acetylmuramoyl-L-alanyl-D-glutamate + Orthophosphate + H+ + ADP | cytosol | - | murD | -
UDP-N-acetylmuramoyl-L-alanyl-D-glutamate:meso-2,6-diaminoheptanedioate ligase (ADP-forming) | meso-2,6-Diaminoheptanedioate + UDP-N-acetylmuramoyl-L-alanyl-D-glutamate + ATP -> Orthophosphate + H+ + ADP + UDP-N-acetylmuramoyl-L-alanyl-D-gamma-glutamyl-meso-2,6-diaminopimelate | cytosol | - | murE | -
UDP-N-acetylmuramoyl-L-alanyl-D-glutamyl-meso-2,6-diaminoheptanedioate:D-alanyl-D-alanine ligase(ADP-forming) | ATP + D-Alanyl-D-alanine + UDP-N-acetylmuramoyl-L-alanyl-D-gamma-glutamyl-meso-2,6-diaminopimelate -> Orthophosphate + H+ + UDP-N-acetylmuramoyl-L-alanyl-D-glutamyl-6-carboxy-L-lysyl-D-alanyl-D-alanine + ADP | cytosol | - | murF | -
UDPMurAc(oyl-L-Ala-D-gamma-Glu-L-Lys-D-Ala-D-Ala):undecaprenyl-phosphate phospho-N-acetylmuramoyl-pentapeptide-transferase | Undecaprenyl phosphate + UDP-N-acetylmuramoyl-L-alanyl-D-glutamyl-6-carboxy-L-lysyl-D-alanyl-D-alanine <-> Undecaprenyl-diphospho-N-acetylmuramoyl-L-alanyl-D-glutamyl-meso-2,6-diaminopimeloyl-D-alanyl-D-alanine + UMP | cytosol | - | mraY | -
UDPMurAc(oyl-L-Ala-D-gamma-Glu-L-Lys-D-Ala-D-Ala):undecaprenyl-phosphate phospho-N-acetylmuramoyl-pentapeptide-transferase | Undecaprenyl phosphate + UDP-N-acetylmuramoyl-L-alanyl-D-glutamyl-L-lysyl-D-alanyl-D-alanine <-> Undecaprenyl-diphospho-N-acetylmuramoyl-L-alanyl-D-glutamyl-L-lysyl-D-alanyl-D-alanine + UMP | cytosol | - | mraY | -
UDPMurAc(oyl-L-Ala-D-gamma-Glu-L-Lys-D-Ala-D-Ala):undecaprenyl-phosphate phospho-N-acetylmuramoyl-pentapeptide-transferase | UDPMurAc(oyl-L-Ala-D-gamma-Glu-L-Lys-D-Ala-D-Ala) + Undecaprenyl phosphate <-> MurAc(oyl-L-Ala-D-gamma-Glu-L-Lys-D-Ala-D-Ala)-diphospho-undecaprenol + UMP | cytosol | - | mraY | -
ATP:nucleoside-phosphate phosphotransferase | ATP + UMP <-> UDP + ADP | cytosol | - | pyrH or cmk | -
Uridine 5'-monophosphate phosphohydrolase | UMP + H2O -> Orthophosphate + Uridine | cytosol | - | surE | -
MurAc(oyl-L-Ala-D-gamma-Glu-L-Lys-D-Ala-D-Ala)-diphospho-undecaprenol + UDP-N-acetyl-D-glucosamine >=< Undecaprenyl-diphospho-N-acetylmuramoyl-(N-acetylglucosamine)-L-alanyl-gamma-D-glutamyl-L-lysyl-D-alanyl-D-alanine + UDP | UDP-N-acetyl-D-glucosamine + MurAc(oyl-L-Ala-D-gamma-Glu-L-Lys-D-Ala-D-Ala)-diphospho-undecaprenol <-> UDP + H+ + Undecaprenyl-diphospho-N-acetylmuramoyl-(N-acetylglucosamine)-L-alanyl-gamma-D-glutamyl-L-lysyl-D-alanyl-D-alanine | cytosol | - | murG | -
Undecaprenyl-diphospho-N-acetylmuramoyl-L-alanyl-D-glutamyl-L-lysyl-D-alanyl-D-alanine + UDP-N-acetyl-D-glucosamine >=< Undecaprenyl-diphospho-N-acetylmuramoyl-(N-acetylglucosamine)-L-alanyl-D-glutamyl-L-lysyl-D-alanyl-D-alanine + UDP | Undecaprenyl-diphospho-N-acetylmuramoyl-L-alanyl-D-glutamyl-L-lysyl-D-alanyl-D-alanine + UDP-N-acetyl-D-glucosamine -> UDP + H+ + Undecaprenyl-diphospho-N-acetylmuramoyl-(N-acetylglucosamine)-L-alanyl-D-glutamyl-L-lysyl-D-alanyl-D-alanine | cytosol | - | murG | -
Undecaprenyl-diphospho-N-acetylmuramoyl-L-alanyl-D-glutamyl-meso-2,6-diaminopimeloyl-D-alanyl-D-alanine +UDP-N-acetyl-D-glucosamine >=< Undecaprenyl-diphospho-N-acetylmuramoyl-(N-acetylglucosamine)-L-alanyl-D-glutamyl-meso-2,6-diaminopimeloyl-D-alany | UDP-N-acetyl-D-glucosamine + Undecaprenyl-diphospho-N-acetylmuramoyl-L-alanyl-D-glutamyl-meso-2,6-diaminopimeloyl-D-alanyl-D-alanine -> UDP + Undecaprenyl-diphospho-N-acetylmuramoyl-(N-acetylglucosamine)-L-alanyl-D-glutamyl-meso-2,6-diaminopimeloyl-D-alanyl-D-alanine + H+ | cytosol | - | murG | -
PPTGS | Undecaprenyl-diphospho-N-acetylmuramoyl-(N-acetylglucosamine)-L-alanyl-D-glutamyl-meso-2,6-diaminopimeloyl-D-alanyl-D-alanine -> Undecaprenyl diphosphate + H+ + Peptidoglycan subunit of Escherichia coli | cytosol | - | - | -
Undecaprenyl-diphosphate phosphohydrolase | Undecaprenyl diphosphate + H2O <-> Orthophosphate + H+ + Undecaprenyl phosphate | cytosol | - | bacA | -
Fuc2NAc-PP-undecap synthesis | Undecaprenyl phosphate + UDP-N-acetyl fucosamine -> Fuc2NAc-PP-Undecaprenyl + UMP | cytosol | - | wbpL | -
ManNac3NacA-(beta1,3)-Fuc2NAc-PP-Undecaprenyl synthesis | UDP-N-acetyl-D-manosamine (2NAc3NAc) acid + Fuc2NAc-PP-Undecaprenyl -> UDP + H+ + ManNac3NacA-(beta1,3)-Fuc2NAc-PP-Undecaprenyl | cytosol | - | wbpH | -
Pseudomonas aeruginosa O5 antigen synthesi | UDP-2-acetamido-3-acetamidino-2,3-dideoxy-D-mannuronic acid + ManNac3NacA-(beta1,3)-Fuc2NAc-PP-Undecaprenyl -> UDP + H+ + Pseudomonas aeruginosa LPS - O5 antigen | cytosol | - | wbpJ | -
UDP-N-acetylglucosamine:undecaprenylphosphate N-acetylglucosamine -1-phosphate transfer | UDP-N-acetyl-D-glucosamine + Undecaprenyl phosphate -> N-Acetyl-D-glucosaminyldiphosphoundecaprenol + UMP | cytosol | - | wbpL | -
GDP=D-rhamnose:GlcNac-pyrophosphorylundecaprenol rhamnotransferase | N-Acetyl-D-glucosaminyldiphosphoundecaprenol + GDP-6-deoxy-D-mannose -> Rha-(alpha1,4)-N-acetylglucosamine pyrophosphorylundecaprenol + H+ + GDP | cytosol | - | wbpZ | -
GDP-D-rhamnose:Rha-(alpha1,4)-N-acetylglucosamine pyrophosphorylundecaprenol rhamnotransferase | Rha-(alpha1,4)-N-acetylglucosamine pyrophosphorylundecaprenol + GDP-6-deoxy-D-mannose -> Rha-(alpha1,2)-Rha-(alpha1,4)-N-acetylglucosamine pyrophosphorylundecaprenol + H+ + GDP | cytosol | - | wbpX | -
GDP-D-rhamnose:Rha(alpha1,3)-Rha-(alpha1,4)-N-acetylglucosamine pyrophosphorylundecaprenol rhamnotransferase | Rha-(alpha1,2)-Rha-(alpha1,4)-N-acetylglucosamine pyrophosphorylundecaprenol + GDP-6-deoxy-D-mannose -> Rha(alpha1,3)-Rha-(alpha1,2)-Rha-(alpha1,4)-N-acetylglucosamine pyrophosphorylundecaprenol + H+ + GDP | cytosol | - | wbpY | -
Pseudomonas Common O polysaccharide detachment | Rha(alpha1,3)-Rha-(alpha1,2)-Rha-(alpha1,4)-N-acetylglucosamine pyrophosphorylundecaprenol + H2O -> N-Acetyl-D-glucosaminyldiphosphoundecaprenol + Pseudomonas Common O Polysaccharide | cytosol | - | - | -
Biomass imo-recon anaerobic | 1596 phosphatidylethanolamine PAO1 [cytosol] + 24700 dTTP [cytosol] + 1000 AMP [cytosol] + 3 Succinyl-CoA [cytosol] + 126000 CTP [cytosol] + 25400 dCTP [cytosol] + 386 phosphatidylglycerol (PAO1) [cytosol] + 10 FAD [cytosol] + 1000 Protein (ECO) [cytosol] + 400 NADPH [cytosol] + 25400 dGTP [cytosol] + 3000 UDPglucose [cytosol] + 2150 NAD+ [cytosol] + 104 cardiolipin PAO1 [cytosol] + 154000 Glycogen [cytosol] + 450 H+ [cytosol] + 35000 Putrescine [cytosol] + 43 phosphatidylserine (PAO1) [cytosol] + 203000 GTP [cytosol] + 24700 dATP [cytosol] + 50 Acetyl-CoA [cytosol] + 35000 Spermidine [cytosol] + 171000 ATP [cytosol] + 8669 Pseudomonas aeruginosa LPS - common antigen [extra_organism] + 27600 Peptidoglycan subunit of Escherichia coli [cytosol] + 6 CoA [cytosol] + 136000 UTP [cytosol] + 50000 5-Methyltetrahydrofolate [cytosol] + 50 NADH [cytosol] + 130 NADP+ [cytosol] -> 730200 Pyrophosphate [cytosol] + 2000 Orthophosphate [cytosol] + 1000000 Biomass [cytosol] | several | - | - | - Closed in the default model.
Biomass imo-recon | 1596 phosphatidylethanolamine PAO1 [cytosol] + 24700 dTTP [cytosol] + 1000 AMP [cytosol] + 3 Succinyl-CoA [cytosol] + 126000 CTP [cytosol] + 25400 dCTP [cytosol] + 386 phosphatidylglycerol (PAO1) [cytosol] + 10 FAD [cytosol] + 1000 Protein (ECO) [cytosol] + 400 NADPH [cytosol] + 25400 dGTP [cytosol] + 3000 UDPglucose [cytosol] + 2150 NAD+ [cytosol] + 104 cardiolipin PAO1 [cytosol] + 154000 Glycogen [cytosol] + 450 H+ [cytosol] + 35000 Putrescine [cytosol] + 43 phosphatidylserine (PAO1) [cytosol] + 203000 GTP [cytosol] + 24700 dATP [cytosol] + 50 Acetyl-CoA [cytosol] + 35000 Spermidine [cytosol] + 171000 ATP [cytosol] + 8669 Pseudomonas aeruginosa LPS - common antigen [extra_organism] + 27600 Peptidoglycan subunit of Escherichia coli [cytosol] + 6 CoA [cytosol] + Heme [cytosol] + 136000 UTP [cytosol] + 50000 5-Methyltetrahydrofolate [cytosol] + 50 NADH [cytosol] + 130 NADP+ [cytosol] -> 730200 Pyrophosphate [cytosol] + 2000 Orthophosphate [cytosol] + 1000000 Biomass [cytosol] | several | - | - | -
N2-Acetyl-L-ornithine:2-oxoglutarate aminotransferase | N2-Acetyl-L-ornithine + 2-Oxoglutarate <-> N-Acetyl-L-glutamate 5-semialdehyde + L-Glutamate | cytosol | - | aruC or PA0530 | -
UDP-2-acetamido-2- deoxy-D-ribo-hex-3-uluronate transaminase | L-Glutamate + UDP-2-acetamido-2- deoxy-D-ribo-hex-3-uluronic acid -> UDP-2-acetamido-3-amino- 2,3-dideoxy-D-glucuronic acid + H+ + 2-Oxoglutarate | cytosol | - | wbpE | -
2-Oxogluterate dehydrogenase | NAD+ + CoA + 2-Oxoglutarate -> Succinyl-CoA + NADH + CO2 | cytosol | - | sucA and lpd3 and sucB | -
Succinyl-CoA:3-oxoadipate CoA-transferase | Succinyl-CoA + 3-Oxoadipate <-> Succinate + 3-Oxoadipyl-CoA | cytosol | - | dhcA and dhcB | -
Succinyl-CoA:3-oxo-acid CoA-transferase | Acetoacetate + Succinyl-CoA <-> Succinate + Acetoacetyl-CoA | cytosol | - | dhcA and dhcB | -
Succinate:CoA ligase (ADP-forming) | Succinate + ATP + CoA <-> Succinyl-CoA + Orthophosphate + ADP | cytosol | - | sucC or sucD | -
Succinyl-CoA:2,3,4,5-tetrahydropyridine-2-carboxylateN-succinyltransferase | Succinyl-CoA + 2,3,4,5-Tetrahydrodipicolinate + H2O -> N-Succinyl-2-L-amino-6-oxoheptanedioate + CoA | cytosol | - | dapD | -
Succinyl-CoA:L-homoserine O-succinyltransferase | Succinyl-CoA + L-Homoserine -> O-Succinyl-L-homoserine + CoA | cytosol | - | metX | -
O-succinylhomoserine lyase (H2S) | O-Succinyl-L-homoserine + Hydrogen sulfide -> Succinate + L-Homocysteine + H+ | cytosol | - | metZ | -
Succinate:(acceptor) oxidoreductase | Succinate + FAD <-> FADH2 + Fumarate | cytosol | - | sdhC and sdhB and sdhD and sdhA | -
N6-(1,2-Dicarboxyethyl)AMP AMP-lyase | N6-(1,2-Dicarboxyethyl)-AMP <-> AMP + Fumarate | cytosol | - | PA3516 or PA3517 or purB | -
1-(5'-Phosphoribosyl)-5-amino-4-(N-succinocarboxamide)-imidazoleAMP-lyase | 1-(5'-Phosphoribosyl)-5-amino-4-(N-succinocarboxamide)-imidazole <-> Fumarate + 1-(5'-Phosphoribosyl)-5-amino-4-imidazolecarboxamide | cytosol | - | purB or PA3516 or PA3517 | -
(S)-Malate hydro-lyase | (S)-Malate <-> Fumarate + H2O | cytosol | - | fumC2 or PA4333 or fumC1 | -
(S)-Dihydroorotate:fumarate oxidoreductase | (S)-Dihydroorotate + Fumarate -> Succinate + Orotate | cytosol | - | pyrD | - Closed in the default model.
10-Formyltetrahydrofolate:5'-phosphoribosyl-5-amino-4-imidazolecarboxamide formyltransferase | 10-Formyltetrahydrofolate + 1-(5'-Phosphoribosyl)-5-amino-4-imidazolecarboxamide <-> Tetrahydrofolate + 1-(5'-Phosphoribosyl)-5-formamido-4-imidazolecarboxamide | cytosol | - | purH | -
5,6,7,8-Tetrahydrofolate:NADP+ oxidoreductase | Tetrahydrofolate + NADP+ <-> Dihydrofolate + H+ + NADPH | cytosol | - | folA | -
Dihydrofolate:NADP+ oxidoreductase | Dihydrofolate + NADP+ <-> Folic acid + NADPH | cytosol | - | folA | -
IMP 1,2-hydrolase (decyclizing) (R) | 1-(5'-Phosphoribosyl)-5-formamido-4-imidazolecarboxamide -> IMP + H2O | cytosol | - | purH | -
IMP:NAD+ oxidoreductase | NAD+ + IMP + H2O -> H+ + NADH + Xanthosine 5'-phosphate | cytosol | - | guaB | -
Xanthosine-5'-phosphate:L-glutamine amido-ligase (AMP-forming) | ATP + L-Glutamine + Xanthosine 5'-phosphate + H2O -> Pyrophosphate + AMP + GMP + 2 H+ + L-Glutamate | cytosol | - | guaA or PA1742 | -
Glutamyl-tRNA synthetase | tRNA (Glu) + ATP + L-Glutamate -> Pyrophosphate + AMP + L-Glutamyl-tRNA(Glu) | cytosol | - | gltX or PA4724 | -
glutamyl-tRNA reductase | L-Glutamyl-tRNA(Glu) + H+ + NADPH -> tRNA (Glu) + NADP+ + (S)-4-Amino-5-oxopentanoate | cytosol | - | hemA | -
(S)-4-Amino-5-oxopentanoate 4,5-aminomutase (R) | (S)-4-Amino-5-oxopentanoate -> 5-Aminolevulinate | cytosol | - | hemL | -
5-Aminolevulinate hydro-lyase(adding 5-aminolevulinate andcyclizing) | 2 5-Aminolevulinate -> H+ + Porphobilinogen + 2 H2O | cytosol | - | hemB | -
Porphobilinogen ammonia-lyase (polymerizing) | 4 Porphobilinogen + H2O -> Hydroxymethylbilane + 4 NH4+ | cytosol | - | hemC | -
Hydroxymethylbilane hydro-lyase(cyclizing) | Hydroxymethylbilane -> Uroporphyrinogen III + H2O | cytosol | - | hemD | -
Uroporphyrinogen-III carboxy-lyase | 4 H+ + Uroporphyrinogen III -> 4 CO2 + Coproporphyrinogen III | cytosol | - | hemE | -
Coproporphyrinogen:oxygen oxidoreductase(decarboxylating) | Oxygen + 2 H+ + Coproporphyrinogen III -> Protoporphyrinogen IX + 2 CO2 + 2 H2O | cytosol | - | hemF | -
protoporphyrinogen oxidase anaerobic | Protoporphyrinogen IX -> 6 H+ + Protoporphyrin | cytosol | - | - | -
Mg-protoporphyrin IX magnesium-lyase | ATP + Protoporphyrin + Magnesium + H2O -> Orthophosphate + H+ + Magnesium protoporphyrin + ADP | cytosol | - | PA2942 and PA2941 | -
Protoporphyrin ferro-lyase | Protoporphyrin + Iron -> Heme + 2 H+ | cytosol | - | hemH | -
Heme O synthase | trans,trans-Farnesyl diphosphate + Heme + H2O -> Pyrophosphate + Heme O | cytosol | - | cyoE or PA0113 | -
Protoporphyrinogen-IX:oxygen oxidoreductase | 2 Protoporphyrinogen IX + 3 Oxygen -> 2 Protoporphyrin + 6 H2O | cytosol | - | PA5257 or hemK | -
Oxygen Independent coproporphyrinogen-III oxidase | 2 S-Adenosyl-L-methionine + 2 NADPH + 2 ferrodoxin (oxidized form 4:2) + Coproporphyrinogen III -> 2 5'-Deoxyadenosine + Protoporphyrinogen IX + 2 L-Methionine + 2 H+ + 2 CO2 + 2 NADP+ + 2 ferrodoxin (reduced form 4:2) | cytosol | - | PA0386 or hemN | -
Trimethylaminoacetate:L-homosysteine S-methyltransferase | L-Homocysteine + Betaine <-> N,N-Dimethylglycine + L-Methionine | cytosol | - | gbt | -
Methionyl-tRNA synthetase | tRNA(Met) + ATP + L-Methionine -> Pyrophosphate + AMP + L-Methionyl-tRNA (Met) | cytosol | - | metG | -
ATP:L-methione S-adenosyltransferase (R) | ATP + L-Methionine + H2O -> S-Adenosyl-L-methionine + Pyrophosphate + Orthophosphate | cytosol | - | metK | -
S-Adenosyl-L-methionine:8-amino-7-oxononanoate aminotransferase | 8-Amino-7-oxononanoate + S-Adenosyl-L-methionine <-> 7,8-Diaminononanoate + S-Adenosyl-4-methylthio-2-oxobutanoate | cytosol | - | bioA | -
7,8-Diaminononanoate:carbon-dioxide cyclo-ligase | ATP + 7,8-Diaminononanoate + CO2 <-> Orthophosphate + 3 H+ + Dethiobiotin + ADP | cytosol | - | bioD | -
dethiobiotin:sulfur sulfurtransferase | 2 S-Adenosyl-L-methionine + Sulfur + Dethiobiotin -> 2 5'-Deoxyadenosine + 2 L-Methionine + Biotin | cytosol | - | bioB | -
Methionyl-tRNA synthetase (fMet) | ATP + tRNA (fMet) + L-Methionine -> Pyrophosphate + AMP + L-Methionyl-tRNA (fMet) | cytosol | - | metG | -
10-Formyltetrahydrofolate:L-methionyl-tRNA N-formyltransferase | 10-Formyltetrahydrofolate + L-Methionyl-tRNA (fMet) -> N-formyl-L-Methionyl-tRNA (fMet) + Tetrahydrofolate | cytosol | - | fmt | -
Biotin:CoA ligase (AMP-forming) | ATP + H+ + Biotin -> Pyrophosphate + Biotinyl-5'-AMP | cytosol | - | birA | -
Cobalt-precorrin 3 + S-Adenosyl-L-methionine >=<Cobalt-precorrin 4 + S-Adenosyl-L-homocysteine | S-Adenosyl-L-methionine + Cobalt-precorrin 3 <-> S-Adenosyl-L-homocysteine + Cobalt-precorrin 4 | cytosol | - | cobJ | -
S-Adenosyl-L-homocysteine hydrolase | S-Adenosyl-L-homocysteine + H2O <-> L-Homocysteine + Adenosine | cytosol | - | sahH | -
L-Serine hydro-lyase (adding homocysteine) | L-Serine + L-Homocysteine -> L-Cystathionine + H2O | cytosol | - | PA0399 | -
5-Methyltetrahydropteroyltri-L-glutamate:L-homocysteineS-methyltransferase | L-Homocysteine + 5-Methyltetrahydropteroyltri-L-glutamate -> L-Methionine + Tetrahydropteroyltri-L-glutamate | cytosol | - | metE | -
5-Methyltetrahydrofolate:L-homocysteine S-methyltransferase | L-Homocysteine + 5-Methyltetrahydrofolate -> L-Methionine + Tetrahydrofolate | cytosol | - | metH | -
Adenosine aminohydrolase | H+ + Adenosine + H2O -> Inosine + NH4+ | cytosol | - | PA0148 | -
Inosine ribohydrolase | Inosine + H2O -> Hypoxanthine + D-Ribose | cytosol | - | nuh | -
ribokinase | D-Ribose + ATP -> H+ + D-Ribose 5-phosphate + ADP | cytosol | - | rbsK | -
D-Ribose-5-phosphate ketol-isomerase | D-Ribose 5-phosphate <-> D-Ribulose 5-phosphate | cytosol | - | rpiA | -
D-Arabinose-5-phosphate ketol-isomerase | D-Arabinose 5-phosphate <-> D-Ribulose 5-phosphate | cytosol | - | PA4457 | -
D-Ribulose-5-phosphate 3-epimerase | D-Ribulose 5-phosphate <-> D-Xylulose 5-phosphate | cytosol | - | rpe | -
Sedoheptulose-7-phosphate:D-glyceraldehyde-3-phosphateglycolaldehyde transferase | D-Glyceraldehyde 3-phosphate + D-Fructose 6-phosphate <-> D-Erythrose 4-phosphate + D-Xylulose 5-phosphate | cytosol | - | tktA | -
Sedoheptulose-7-phosphate:D-glyceraldehyde-3-phosphateglycolaldehyde transferase | D-Glyceraldehyde 3-phosphate + Sedoheptulose 7-phosphate <-> D-Xylulose 5-phosphate + D-Ribose 5-phosphate | cytosol | - | tktA | -
3,4 Dihydroxy-2-butanone-4-phosphate synthase | D-Ribose 5-phosphate -> Formate + 3,4-dihydroxy-2-butanone 4-phosphate + H+ | cytosol | - | ribB | -
riboflavin synthase | 3,4-dihydroxy-2-butanone 4-phosphate + 4-(1-D-Ribitylamino)-5-amino-2,6-dihydroxypyrimidine -> Orthophosphate + 6,7-Dimethyl-8-(1-D-ribityl)lumazine + 2 H2O | cytosol | - | ribE | -
6,7-Dimethyl-8-(1-D-ribityl)lumazine:6,7-dimethyl-8-(1-D-ribityl)lumazine 2,3-butanediyltransferase | 2 6,7-Dimethyl-8-(1-D-ribityl)lumazine -> Riboflavin + 4-(1-D-Ribitylamino)-5-amino-2,6-dihydroxypyrimidine | cytosol | - | ribC | -
ATP:riboflavin 5'-phosphotransferase | Riboflavin + ATP -> H+ + FMN + ADP | cytosol | - | ribF | -
ATP:FMN adenylyltransferase | ATP + H+ + FMN -> Pyrophosphate + FAD | cytosol | - | ribF | -
Sedoheptulose-7-phosphate:D-glyceraldehyde-3-phosphateglyceronetransferase | D-Glyceraldehyde 3-phosphate + Sedoheptulose 7-phosphate <-> D-Erythrose 4-phosphate + D-Fructose 6-phosphate | cytosol | - | tal | -
D-Mannose-6-phosphate ketol-isomerase | D-Mannose 6-phosphate <-> D-Fructose 6-phosphate | cytosol | - | algA or wbpW | -
D-Glucose-6-phosphate ketol-isomerase | D-Glucose 6-phosphate <-> D-Fructose 6-phosphate | cytosol | - | pgi | -
L-Glutamine:D-fructose-6-phosphate aminotransferase (hexoseisomerizing) | D-Fructose 6-phosphate + L-Glutamine -> D-Glucosamine 6-phosphate + L-Glutamate | cytosol | - | glmS | -
L-Glutamate:ammonia ligase (ADP-forming) | ATP + NH4+ + L-Glutamate -> Orthophosphate + H+ + ADP + L-Glutamine | cytosol | - | glnA or spuB or PA5508 or spuI or PA3356 or PA2040 or PA5522 | -
cobyric acid synthase | 4 ATP + Adenosyl cobyrinate a,c diamide + 4 L-Glutamine + 4 H2O -> Adenosyl cobyrinate hexaamide + 4 Orthophosphate + 8 H+ + 4 ADP + 4 L-Glutamate | cytosol | - | cobQ | -
ATP:L-glutamate 5-phosphotransferase | ATP + L-Glutamate -> ADP + L-Glutamyl 5-phosphate | cytosol | - | proB | -
L-Glutamate-5-semialdehyde:NADP+ 5-oxidoreductase (phosphorylationg) | L-Glutamate 5-semialdehyde + Orthophosphate + NADP+ <-> H+ + NADPH + L-Glutamyl 5-phosphate | cytosol | - | proA | -
Tetrahydrofolate:L-glutamate gamma-ligase (ADP-forming) | ATP + L-Glutamate + Dihydropteroate -> Dihydrofolate + Orthophosphate + ADP | cytosol | - | folC | -
L-Glutamate:L-cysteine gamma-ligase (ADP-forming) | L-Cysteine + ATP + L-Glutamate -> Orthophosphate + gamma-L-Glutamyl-L-cysteine + H+ + ADP | cytosol | - | gshA | -
gamma-L-Glutamyl-L-cysteine:glycine ligase (ADP-forming) | ATP + gamma-L-Glutamyl-L-cysteine + Glycine -> Orthophosphate + H+ + ADP + Glutathione | cytosol | - | gshB | -
NADPH:oxidized-glutathione oxidoreductase | 2 Glutathione + NADP+ <-> Oxidized glutathione + H+ + NADPH | cytosol | - | gor | -
(R)-S-Lactoylglutathione methylglyoxal-lyase (isomerizing) | (R)-S-Lactoylglutathione <-> Methylglyoxal + Glutathione | cytosol | - | gloA3 | -
Glutathione:hydrogen-peroxide oxidoreductase | H2O2 + 2 Glutathione -> Oxidized glutathione + 2 H2O | cytosol | - | PA2826 or PA0838 or PA1287 | -
Glutathione + H2O >=< Cys-Gly + L-Glutamate | Glutathione + H2O -> Cys-Gly + L-Glutamate | cytosol | - | ggt or PA0164 or PA0361 | -
Acetyl-CoA:L-glutamate N-acetyltransferase | Acetyl-CoA + L-Glutamate -> N-Acetyl-L-glutamate + H+ + CoA | cytosol | - | argA or argJ | -
ATP:N-acetyl-L-glutamate 5-phosphotransferase | N-Acetyl-L-glutamate + ATP -> N-Acetyl-L-glutamate 5-phosphate + ADP | cytosol | - | argB | -
N-Acetyl-L-glutamate-5-semialdehyde:NADP+ 5-oxidoreductase(phosphrylating) | N-Acetyl-L-glutamate 5-semialdehyde + Orthophosphate + NADP+ <-> N-Acetyl-L-glutamate 5-phosphate + H+ + NADPH | cytosol | - | argC | -
membrane alanyl aminopeptidase | Cys-Gly + H2O -> L-Cysteine + Glycine | cytosol | - | pepN | -
L-Threonine acetaldehyde-lyase | L-Threonine <-> Acetaldehyde + Glycine | cytosol | - | ltaA or PA0902 or glyA1 or glyA3 or glyA2 | -
5-Phospho-D-ribosylamine:glycine ligase (ADP-forming) | 5-Phosphoribosylamine + ATP + Glycine <-> Orthophosphate + H+ + ADP + 5'-Phosphoribosylglycinamide | cytosol | - | purD | -
5'-Phosphoribosylglycinamide + 5,10-Methenyltetrahydrofolate +H2O >=< 5'-Phosphoribosyl-N-formylglycinamide + Tetrahydrofolate | 5,10-Methenyltetrahydrofolate + 5'-Phosphoribosylglycinamide + H2O -> H+ + Tetrahydrofolate + 5'-Phosphoribosyl-N-formylglycinamide | cytosol | - | purN | -
5'-Phosphoribosylformylglycinamide:L-glutamine amido-ligase(ADP-forming) | ATP + 5'-Phosphoribosyl-N-formylglycinamide + L-Glutamine + H2O -> 2-(Formamido)-N1-(5'-phosphoribosyl)acetamidine + Orthophosphate + H+ + ADP + L-Glutamate | cytosol | - | purL | -
2-(Formamido)-N1-(5-phosphoribosyl)acetamidine cyclo-ligase(ADP-forming) | ATP + 2-(Formamido)-N1-(5'-phosphoribosyl)acetamidine -> Orthophosphate + 2 H+ + Aminoimidazole ribotide + ADP | cytosol | - | purM | -
1-(5-Phospho-D-ribosyl)-5-amino-4-imidazolecarboxylate carboxy-lyase | H+ + 1-(5-Phospho-D-ribosyl)-5-amino-4-imidazolecarboxylate <-> Aminoimidazole ribotide + CO2 | cytosol | - | purE or purK | -
4-amino-5-hydroxymethyl-2-methylpyrimidine synthetase | 2 Aminoimidazole ribotide + 2 H2O -> Oxygen + 2 Glycolaldehyde + 2 Orthophosphate + 2 4-Amino-5-hydroxymethyl-2-methylpyrimidine | cytosol | - | thiC | -
ATP:4-amino-5-hydroxymethyl-2-methylpyrimidine 5-phosphotransferase | ATP + 4-Amino-5-hydroxymethyl-2-methylpyrimidine -> H+ + ADP + 4-Amino-2-methyl-5-phosphomethylpyrimidine | cytosol | - | thiD | -
ATP:4-amino-2-methyl-5-phosphomethylpyrimidine phosphotransferase | ATP + 4-Amino-2-methyl-5-phosphomethylpyrimidine -> 2-Methyl-4-amino-5-hydroxymethylpyrimidine diphosphate + ADP | cytosol | - | thiD | -